28127.0 (lanl/friendlyNets): Sulfur metabolism
Organism: Hoylesella buccalis
4 reactions and 1 gene.
The model file names no subsystems; reactions are grouped by the subsystem or pathway that their identifiers have in BiGG, VMH, KEGG or MetaCyc, so a group may be only a fragment of its pathway.

reaction | equation | compartment | EC | gene rule | PMID
rxn05239_c0: adenosine 3',5'-bisphosphate,sulfite:oxidized-thioredoxin oxidoreductase (3'-phosphoadenosine-5'-phosphosulfate -forming) | 3-phosphoadenylylsulfate + trdrd -> Adenosine 3-5-bisphosphate + H+ + Sulfite + trdox | cytosol | 1.8.4.8 | UEA62048.1 | -
rxn16341_c0: hydrogen-sulfide:flavocytochrome c oxidoreductase | 2 Cytochrome c3+ + H2S -> H+ + S + 2 Cytochrome c2+ | cytosol | 1.8.2.3 | - | -
rxn40040_c0 | 5 H2O + 8 Cytochrome c3+ + H2S2O3 -> 2 Sulfate + 11 H+ + 8 Cytochrome c2+ | cytosol | - | - | -
rxn01415_c0: Trithionate thiosulfohydrolase | Sulfate + H+ + H2S2O3 -> Trithionate + H2O | cytosol | 3.12.1.1 | - | -